# Nicotinate and nicotinamide metabolism - Lysinibacillus sp. YS11
KEGG pathway lys00760
Organism: Lysinibacillus sp. YS11 (Prokaryotes > Bacteria > Bacilli > Lysinibacillus)
Derived from the reference map by orthology, which does not show that the pathway is active here.
Class: Metabolism > Metabolism of cofactors and vitamins

## NAD biosynthesis, aspartate => quinolinate => NAD (module M00115, complete in this genome)
1. L-Aspartate => Iminoaspartate. L-Aspartate + Oxygen <=> Iminoaspartate + Hydrogen peroxide (R00481, EC 1.4.3.16). Catalysed by L-aspartate oxidase: nadB (LBYS11_17760).
2. Iminoaspartate => Quinolinate. Quinolinate + 2 H2O + Orthophosphate <=> Iminoaspartate + Glycerone phosphate (R04292, EC 2.5.1.72). Catalysed by quinolinate synthase: LBYS11_17770.
3. Quinolinate => Nicotinate D-ribonucleotide. Nicotinate D-ribonucleotide + Diphosphate + CO2 <=> Quinolinate + 5-Phospho-alpha-D-ribose 1-diphosphate (R03348, EC 2.4.2.19). Catalysed by nicotinate-nucleotide pyrophosphorylase (carboxylating): LBYS11_17765.
4. Nicotinate D-ribonucleotide <=> Deamino-NAD+. ATP + Nicotinate D-ribonucleotide <=> Diphosphate + Deamino-NAD+ (R03005, EC 2.7.7.18). Catalysed by nicotinate-nucleotide adenylyltransferase: nadD (LBYS11_01280), nadD (LBYS11_15245).
5. Deamino-NAD+ => NAD+. ATP + Deamino-NAD+ + Ammonia <=> AMP + Diphosphate + NAD+ (R00189, EC 6.3.1.5). Catalysed by NAD+ synthase: LBYS11_20200.

## Further reactions
* Nicotinate D-ribonucleotide <=> Nicotinate. Nicotinate D-ribonucleotide + Diphosphate + ADP + Orthophosphate <=> Nicotinate + 5-Phospho-alpha-D-ribose 1-diphosphate + ATP + H2O + H+ (R01724, EC 6.3.4.21). Catalysed by nicotinate phosphoribosyltransferase: LBYS11_01275, LBYS11_20205.
* Nicotinate D-ribonucleotide => Nicotinate D-ribonucleoside. Nicotinate D-ribonucleotide + H2O <=> Nicotinate D-ribonucleoside + Orthophosphate (R03346, EC 3.1.3.5). Catalysed by 5'-nucleotidase: LBYS11_18215.
* Nicotinate D-ribonucleoside <=> Nicotinate. Nicotinate D-ribonucleoside + Orthophosphate <=> Nicotinate + alpha-D-Ribose 1-phosphate + H+ (R02295, EC 2.4.2.1). Catalysed by purine-nucleoside phosphorylase: deoD (LBYS11_10515), deoD (LBYS11_09150).
* Nicotinamide D-ribonucleotide <=> NAD+. ATP + Nicotinamide D-ribonucleotide <=> Diphosphate + NAD+ (R00137, EC 2.7.7.18). Catalysed by nicotinate-nucleotide adenylyltransferase: nadD.
* NAD+ => NADP+. ATP + NAD+ <=> ADP + NADP+ (R00104, EC 2.7.1.23). Catalysed by NAD+ kinase: LBYS11_03575.
* NAD+ => Nicotinamide. NAD+ + Histone N6-acetyl-L-lysine + H2O <=> Nicotinamide + Histone-L-lysine + O-Acetyl-ADP-ribose + H+ (R10633, EC 2.3.1.286). Catalysed by NAD-dependent protein deacetylase/lipoamidase: LBYS11_13090.
* NAD+ => Nicotinamide. NAD+ + Protein N6-acetyl-L-lysine + H2O <=> Nicotinamide + Protein lysine + O-Acetyl-ADP-ribose + H+ (R10634, EC 2.3.1.286). Catalysed by NAD-dependent protein deacetylase/lipoamidase: LBYS11_13090.
* Nicotinamide D-ribonucleotide => Nicotinamide-beta-riboside. Nicotinamide D-ribonucleotide + H2O <=> Nicotinamide-beta-riboside + Orthophosphate (R02323, EC 3.1.3.5). Catalysed by 5'-nucleotidase: LBYS11_18215.
* Nicotinamide-beta-riboside <=> Nicotinamide. Nicotinamide-beta-riboside + Orthophosphate <=> Nicotinamide + alpha-D-Ribose 1-phosphate (R02294, EC 2.4.2.1). Catalysed by purine-nucleoside phosphorylase: deoD.

## Modules complete in this genome
* NAD biosynthesis, aspartate => quinolinate => NAD (M00115)
